One subsystem of BL (cumbof/muODE), a genome-scale metabolic model of an organism or community that the file does not name: 25 reactions and 1 gene.

- H2O + NADP + 2,5-Dioxopentanoate ⇌ 2 H+ + NADPH + 2-Oxoglutarate in the cytosol. 2,5-dioxopentanoate:NADP+ 5-oxidoreductase (EC 1.2.1.3), encoded by CP001095_1_2300.
- H2O + NAD + Acetaldehyde → 2 H+ + NADH + Acetate in the cytosol. Acetaldehyde:NAD+ oxidoreductase (EC 1.2.1.3), encoded by CP001095_1_2300.
- 2 H+ + NADH + beta-Alanine ⇌ H2O + NAD + 3-Aminopropanal in the cytosol. 3-aminopropanal:NAD+ oxidoreductase (EC 1.2.1.3), encoded by CP001095_1_2300.
- H2O + NAD + D-Glyceraldehyde → 2 H+ + NADH + Glycerate in the cytosol. D-Glyceraldehyde:NAD+ oxidoreductase (EC 1.2.1.3), encoded by CP001095_1_2300.
- H2O + NADP + 4-Aminobutanal → 2 H+ + NADPH + GABA in the cytosol. 4-Aminobutyraldehyde:NAD+ oxidoreductase (EC 1.2.1.3), encoded by CP001095_1_2300.
- H2O + NAD + 4-Aminobutanal → 2 H+ + NADH + GABA in the cytosol. 4-aminobutanal:NAD+ 1-oxidoreductase (EC 1.2.1.3), encoded by CP001095_1_2300.
- H2O + NAD + Indoleacetaldehyde ⇌ 2 H+ + NADH + Indoleacetate in the cytosol. Indole-3-acetaldehyde:NAD+ oxidoreductase (EC 1.2.1.3), encoded by CP001095_1_2300.
- H2O + NAD + 2-Propyn-1-al ⇌ 2 H+ + NADH + Propynoate in the cytosol. 2-Propyn-1-al:NAD+ oxidoreductase (EC 1.2.1.3), encoded by CP001095_1_2300.
- 2 H2O + NAD + Glucurone → 3 H+ + NADH + D-Glucarate in the cytosol. D-Glucuronolactone:NAD+ oxidoreductase (EC 1.2.1.3), encoded by CP001095_1_2300.
- H2O + NAD + 4-Trimethylammoniobutanal ⇌ 2 H+ + NADH + gamma-butyrobetaine in the cytosol. 4-Trimethylammoniobutanal:NAD+ 1-oxidoreductase (EC 1.2.1.3), encoded by CP001095_1_2300.
- H2O + NAD + Protocatechuatealdehyde ⇌ 2 H+ + NADH + Homoprotocatechuate in the cytosol. 3,4-Dihydroxyphenylacetaldehyde:NAD+ oxidoreductase (EC 1.2.1.3), encoded by CP001095_1_2300.
- H2O + NAD + 3-Oxo-2-methylpropanoate ⇌ 2 H+ + NADH + Methylmalonate in the cytosol. (S)-Methylmalonate semialdehyde:NAD+ oxidoreductase (EC 1.2.1.3), encoded by CP001095_1_2300.
- H2O + NAD + Imidazole acetaldehyde ⇌ 2 H+ + NADH + 4-Imidazoleacetate in the cytosol. Imidazole acetaldehyde:NAD+ oxidoreductase (EC 1.2.1.3), encoded by CP001095_1_2300.
- H2O + NAD + 3alpha,7alpha-Dihydroxy-5beta-cholestan-26-al ⇌ 2 H+ + NADH + 3alpha,7alpha-Dihydroxy-5beta-cholestanate in the cytosol. 3alpha,7alpha-Dihydroxy-5beta-cholestan-26-al:NAD+ oxidoreductase (EC 1.2.1.3), encoded by CP001095_1_2300.
- H2O + NAD + 3,4-Dihydroxymandelaldehyde ⇌ 2 H+ + NADH + Dihydroxymandelic acid in the cytosol. 3,4-Dihydroxymandelaldehyde:NAD+ oxidoreductase (EC 1.2.1.3), encoded by CP001095_1_2300.
- H2O + NAD + 3-Methoxy-4-hydroxyphenylglycolaldehyde ⇌ 2 H+ + NADH + Vanillylmandelic acid in the cytosol. 3-Methoxy-4-hydroxyphenylglycolaldehyde:NAD+ oxidoreductase (EC 1.2.1.3), encoded by CP001095_1_2300.
- H2O + NAD + 5-Hydroxyindoleacetaldehyde ⇌ 2 H+ + NADH + 5-Hydroxyindoleacetate in the cytosol. 5-Hydroxyindoleacetaldehyde:NAD+ oxidoreductase (EC 1.2.1.3), encoded by CP001095_1_2300.
- H2O + NAD + N4-Acetylaminobutanal ⇌ 2 H+ + NADH + 4-Acetamidobutanoate in the cytosol. N4-Acetylaminobutanal:NAD+ oxidoreductase (EC 1.2.1.3), encoded by CP001095_1_2300.
- H2O + NAD + 2-Chloroethanal ⇌ 2 H+ + NADH + Chloroacetic acid in the cytosol. Chloroacetaldehyde:NAD+ oxidoreductase (EC 1.2.1.3), encoded by CP001095_1_2300.
- H2O + NAD + Perillaldehyde ⇌ 2 H+ + NADH + Perillic acid in the cytosol. Aldehyde:NAD+ oxidoreductase (EC 1.2.1.3), encoded by CP001095_1_2300.
- H2O + NAD + octanal ⇌ 2 H+ + NADH + octanoate in the cytosol. 1-octanal dehydrogenase (NAD+) (EC 1.2.1.3), encoded by CP001095_1_2300.
- H2O + NAD + 1-Octanal ⇌ 2 H+ + NADH + octanoate in the cytosol. fatty aldehyde dehydrogenase (EC 1.2.1.3), encoded by CP001095_1_2300.
- H2O + NADP + Acetaldehyde → 2 H+ + NADPH + Acetate in the cytosol. aldehyde dehydrogenase, putative / antiquitin, putative (EC 1.2.1.3), encoded by CP001095_1_2300.
- H2O + NAD + 3-Butyn-1-al ⇌ 2 H+ + NADH + 3-Butynoate in the cytosol. 3-Butyn-1-al:NAD+ oxidoreductase (EC 1.2.1.3), encoded by CP001095_1_2300.
- H2O + NAD + 2-Oxopropanal → 2 H+ + Pyruvate + NADH in the cytosol. ALDEHYDE DEHYDROGENASE (EC 1.2.1.3), encoded by CP001095_1_2300.

Subsystem: hypotaurine degradation